One subsystem of EMBL GEMs Methylotenera versatilis 79, a genome-scale metabolic model of Methylotenera versatilis 79: 3 reactions and 1 gene.
The model file names no subsystems; reactions are grouped by the subsystem or pathway that their identifiers have in BiGG, VMH, KEGG or MetaCyc, so a group may be only a fragment of its pathway.

1. Aldehyde dehydrogenase  aminoacetaldehyde  NAD
   H2O + NAD+ + Aminoacetaldehyde → Glycine + H+ + NADH  (cytosol)

2. Inositol catabolic reactions  lumped
   ATP + 2-Inosose → ADP + Dihydroxyacetone phosphate + 2 H+ + Malonate semialdehyde  (cytosol)

3. Methyl cis aconitase
   2-Methylcitrate ⇌ Methylisocitrate  (cytosol)
   Genes: WP_020168018.1

Subsystem: Carbohydrates and related molecules